A KEGG organism pathway
Organism: Spiroplasma diminutum (Prokaryotes > Bacteria > Mycoplasmatota > Spiroplasma) (part 2 of 2)
The steps and any description are KEGG's general ones. This genome's genes are matched to them by orthology.

## Further reactions
  Pyruvate <=> Acetyl-CoA. Pyruvate + CoA + NAD+ <=> Acetyl-CoA + CO2 + NADH + H+ (R00209, EC 1.2.1.104). Catalysed by pyruvate dehydrogenase E1 component subunit alpha: pdhA (SDIMI_v3c07920); pyruvate dehydrogenase E1 component subunit beta: pdhB (SDIMI_v3c07910); dihydrolipoyl dehydrogenase: pdhD; pyruvate dehydrogenase E2 component (dihydrolipoyllysine-residue acetyltransferase): pdhC (SDIMI_v3c07900).
  Pyruvate <=> (S)-Lactate. (S)-Lactate + NAD+ <=> Pyruvate + NADH + H+ (R00703, EC 1.1.1.27). Catalysed by L-lactate dehydrogenase: ldh (SDIMI_v3c07410).
  Phosphoenolpyruvate <=> Pyruvate. Nucleoside triphosphate + Pyruvate <=> NDP + Phosphoenolpyruvate (R02320, EC 2.7.1.40). Catalysed by pyruvate kinase: pyk.
  2-Oxoglutarate <=> Succinyl-CoA. 2-Oxoglutarate + CoA + NAD+ <=> Succinyl-CoA + CO2 + NADH + H+ (R08549, EC 1.2.1.105). Catalysed by dihydrolipoyl dehydrogenase: pdhD.
  GTP <=> Guanosine 3'-diphosphate 5'-triphosphate. ATP + GTP <=> AMP + Guanosine 3'-diphosphate 5'-triphosphate (R00429, EC 2.7.6.5). Catalysed by GTP diphosphokinase / guanosine-3',5'-bis(diphosphate) 3'-diphosphatase: relA (SDIMI_v3c03590).
  Guanosine 3',5'-bis(diphosphate) <=> GDP. Guanosine 3',5'-bis(diphosphate) + H2O <=> GDP + Diphosphate (R00336, EC 3.1.7.2). Catalysed by GTP diphosphokinase / guanosine-3',5'-bis(diphosphate) 3'-diphosphatase: relA.
  GDP <=> GTP. GTP + Pyruvate <=> GDP + Phosphoenolpyruvate (R00430, EC 2.7.1.40). Catalysed by pyruvate kinase: pyk.
  Guanine <=> GMP. GMP + Diphosphate <=> Guanine + 5-Phospho-alpha-D-ribose 1-diphosphate (R01229, EC 2.4.2.8). Catalysed by hypoxanthine phosphoribosyltransferase: hprT (SDIMI_v3c01810), hprT (SDIMI_v3c08150), hprT (SDIMI_v3c08350).
  Xanthine <=> Xanthosine 5'-phosphate. Xanthosine 5'-phosphate + Diphosphate <=> Xanthine + 5-Phospho-alpha-D-ribose 1-diphosphate (R02142, EC 2.4.2.8). Catalysed by hypoxanthine phosphoribosyltransferase: hprT.
  Xanthosine <=> Xanthine. Xanthosine + Orthophosphate <=> Xanthine + alpha-D-Ribose 1-phosphate (R02297, EC 2.4.2.1). Catalysed by purine-nucleoside phosphorylase: deoD.
  dGTP <=> dGMP. dGTP + H2O <=> dGMP + Diphosphate (R01855, EC 3.6.1.-). Catalysed by XTP/dITP diphosphohydrolase: rdgB (SDIMI_v3c03440).
  Deoxyguanosine <=> Guanine. Deoxyguanosine + Orthophosphate <=> Guanine + 2-Deoxy-D-ribose 1-phosphate (R01969, EC 2.4.2.1). Catalysed by purine-nucleoside phosphorylase: deoD.
  GTP <=> dGTP. GTP + Formate <=> dGTP + CO2 + H2O (R11633, EC 1.1.98.6). Catalysed by ribonucleoside-triphosphate reductase (formate): nrdD (SDIMI_v3c04870).
  Dihydrofolate <=> Folate. Dihydrofolate + NAD+ <=> Folate + NADH + H+ (R02235, EC 1.5.1.3). Catalysed by dihydrofolate reductase: dfrA.
  Folate <=> Tetrahydrofolate. Tetrahydrofolate + 2 NAD+ <=> Folate + 2 NADH + 2 H+ (R00937, EC 1.5.1.3). Catalysed by dihydrofolate reductase: dfrA.
  Tetrahydrofolate <=> 10-Formyltetrahydrofolate. L-Methionyl-tRNA + 10-Formyltetrahydrofolate <=> Tetrahydrofolate + N-Formylmethionyl-tRNA (R03940, EC 2.1.2.9). Catalysed by methionyl-tRNA formyltransferase: fmt (SDIMI_v3c03040).
  Folate <=> Tetrahydrofolate. Tetrahydrofolate + 2 NADP+ <=> Folate + 2 NADPH + 2 H+ (R00940, EC 1.5.1.3). Catalysed by dihydrofolate reductase: dfrA.
  Dihydrofolate <=> Folate. Dihydrofolate + NADP+ <=> Folate + NADPH + H+ (R02236, EC 1.5.1.3). Catalysed by dihydrofolate reductase: dfrA.
  Adenosine <=> Adenine. Adenosine + Orthophosphate <=> Adenine + alpha-D-Ribose 1-phosphate (R01561, EC 2.4.2.1). Catalysed by purine-nucleoside phosphorylase: deoD.
  AMP <=> Adenine. AMP + Diphosphate <=> Adenine + 5-Phospho-alpha-D-ribose 1-diphosphate (R00190, EC 2.4.2.7). Catalysed by adenine phosphoribosyltransferase: apt (SDIMI_v3c03580).
  dATP <=> dADP. dATP + Pyruvate <=> dADP + Phosphoenolpyruvate (R01138, EC 2.7.1.40). Catalysed by pyruvate kinase: pyk.
  dADP <=> dAMP. ATP + dAMP <=> ADP + dADP (R01547, EC 2.7.4.3). Catalysed by adenylate kinase: adk.
  Deoxyadenosine <=> Adenine. Deoxyadenosine + Orthophosphate <=> Adenine + 2-Deoxy-D-ribose 1-phosphate (R02557, EC 2.4.2.1). Catalysed by purine-nucleoside phosphorylase: deoD.
  ATP <=> dATP. ATP + Formate <=> dATP + CO2 + H2O (R11634, EC 1.1.98.6). Catalysed by ribonucleoside-triphosphate reductase (formate): nrdD.
  Hydrogen sulfide <=> Sulfur. Hydrogen sulfide + NAD+ <=> Sulfur + NADH + H+ (R10419, EC 1.8.1.18). Catalysed by CoA-dependent NAD(P)H sulfur oxidoreductase: nox (SDIMI_v3c02700).
  Hydrogen sulfide <=> Sulfur. Hydrogen sulfide + NADP+ <=> Sulfur + NADPH + H+ (R10438, EC 1.8.1.18). Catalysed by CoA-dependent NAD(P)H sulfur oxidoreductase: nox.
  1-(5'-Phosphoribosyl)-5-amino-4-imidazolecarboxamide <=> 5-Amino-4-imidazolecarboxyamide. 1-(5'-Phosphoribosyl)-5-amino-4-imidazolecarboxamide + Diphosphate <=> 5-Amino-4-imidazolecarboxyamide + 5-Phospho-alpha-D-ribose 1-diphosphate (R04378, EC 2.4.2.7). Catalysed by adenine phosphoribosyltransferase: apt.
  Hypoxanthine <=> Deoxyinosine. Deoxyinosine + Orthophosphate <=> Hypoxanthine + 2-Deoxy-D-ribose 1-phosphate (R02748, EC 2.4.2.1). Catalysed by purine-nucleoside phosphorylase: deoD.
  IMP <=> Hypoxanthine. IMP + Diphosphate <=> Hypoxanthine + 5-Phospho-alpha-D-ribose 1-diphosphate (R01132, EC 2.4.2.8). Catalysed by hypoxanthine phosphoribosyltransferase: hprT.
  IMP <=> GMP. IMP + Ammonia + NADP+ <=> GMP + NADPH + H+ (R01134, EC 1.7.1.7). Catalysed by GMP reductase: guaC (SDIMI_v3c03830).
  Dimethylallyl diphosphate <=> tRNA containing 6-isopentenyladenosine. Dimethylallyl diphosphate + tRNA adenine <=> Diphosphate + tRNA containing 6-isopentenyladenosine (R01122, EC 2.5.1.75). Catalysed by tRNA dimethylallyltransferase: miaA (SDIMI_v3c03400).
  D-Fructose <=> D-Fructose 6-phosphate. ATP + D-Fructose <=> ADP + D-Fructose 6-phosphate (R00760, EC 2.7.1.4). Catalysed by fructokinase: scrK (SDIMI_v3c04920).
  D-Fructose 1-phosphate <=> Glycerone phosphate. D-Fructose 1-phosphate <=> Glycerone phosphate + D-Glyceraldehyde (R02568, EC 4.1.2.13). Catalysed by fructose-bisphosphate aldolase, class II: fbaA.
  D-Fructose 1-phosphate <=> D-Fructose 1,6-bisphosphate. ATP + D-Fructose 1-phosphate <=> ADP + D-Fructose 1,6-bisphosphate (R13203, EC 2.7.1.56). Catalysed by 1-phosphofructokinase: fruK (SDIMI_v3c03650).
  D-Fructose <=> D-Fructose 1-phosphate. Protein N(pi)-phospho-L-histidine + D-Fructose <=> Protein histidine + D-Fructose 1-phosphate (R03232, EC 2.7.1.202). Catalysed by fructose PTS system EIIBC or EIIC component: fruA (SDIMI_v3c03660).
  beta-D-Glucose <=> beta-D-Glucose 6-phosphate. ATP + beta-D-Glucose <=> ADP + beta-D-Glucose 6-phosphate (R01600, EC 2.7.1.2). Catalysed by glucokinase: glk, SDIMI_v3c05610.
  alpha-D-Glucose 6-phosphate <=> alpha-D-Glucose. Protein N(pi)-phospho-L-histidine + D-Glucose <=> Protein histidine + alpha-D-Glucose 6-phosphate (R02738, EC 2.7.1.199). Catalysed by sugar PTS system EIIA component: crr (SDIMI_v3c01110); glucose PTS system EIICB or EIICBA component: ptsG (SDIMI_v3c01630), ptsG (SDIMI_v3c03970).
  Cytidine <=> Uridine. Cytidine + H2O <=> Uridine + Ammonia (R01878, EC 3.5.4.5). Catalysed by cytidine deaminase: cdd (SDIMI_v3c05910).
  Cytidine <=> Cytosine. Cytidine + Orthophosphate <=> Cytosine + alpha-D-Ribose 1-phosphate (R02296, EC 2.4.2.2). Catalysed by pyrimidine-nucleoside phosphorylase: deoA.
  CMP <=> Cytidine. ATP + Cytidine <=> ADP + CMP (R00513, EC 2.7.1.48). Catalysed by uridine kinase: udk (SDIMI_v3c03850).
  CMP <=> Cytidine. UTP + Cytidine <=> UDP + CMP (R00516). Catalysed by uridine kinase: udk.
  CMP <=> Cytidine. GTP + Cytidine <=> GDP + CMP (R00517, EC 2.7.1.48). Catalysed by uridine kinase: udk.
  CMP <=> Cytidine. dATP + Cytidine <=> dADP + CMP (R01548). Catalysed by uridine kinase: udk.
  CMP <=> Cytidine. dGTP + Cytidine <=> dGDP + CMP (R02091). Catalysed by uridine kinase: udk.
  CMP <=> Cytidine. dCTP + Cytidine <=> dCDP + CMP (R02371). Catalysed by uridine kinase: udk.
  CMP <=> Cytidine. dUTP + Cytidine <=> dUDP + CMP (R02372). Catalysed by uridine kinase: udk.
  CDP <=> CMP. ATP + CMP <=> ADP + CDP (R00512, EC 2.7.4.25). Catalysed by CMP/dCMP kinase: cmk (SDIMI_v3c02530).
  dUDP <=> dUMP. ATP + dUMP <=> ADP + dUDP (R02098, EC 2.7.4.9). Catalysed by dTMP kinase: tmk.
  dUMP <=> dCMP. dCMP + H2O <=> dUMP + Ammonia (R01663, EC 3.5.4.12). Catalysed by dCMP deaminase: comEB (SDIMI_v3c06130).
  dUTP <=> UTP. UTP + Formate <=> dUTP + CO2 + H2O (R11635, EC 1.1.98.6). Catalysed by ribonucleoside-triphosphate reductase (formate): nrdD.
  CTP <=> dCTP. CTP + Formate <=> dCTP + CO2 + H2O (R11636, EC 1.1.98.6). Catalysed by ribonucleoside-triphosphate reductase (formate): nrdD.
  L-Serine <=> 5,10-Methylenetetrahydromethanopterin. L-Serine + 5,6,7,8-Tetrahydromethanopterin <=> 5,10-Methylenetetrahydromethanopterin + Glycine + H2O (R09099, EC 2.1.2.1). Catalysed by glycine hydroxymethyltransferase: glyA.
  alpha-D-Ribose 1-phosphate <=> D-Ribose 5-phosphate (R01057, EC 5.4.2.2). Catalysed by phosphoglucomutase: manB.
  UMP <=> Uracil. UMP + Diphosphate <=> Uracil + 5-Phospho-alpha-D-ribose 1-diphosphate (R00966, EC 2.4.2.9). Catalysed by uracil phosphoribosyltransferase: upp (SDIMI_v3c00480).
  UMP <=> Uridine. UTP + Uridine <=> UDP + UMP (R00967). Catalysed by uridine kinase: udk.
  UMP <=> Uridine. GTP + Uridine <=> GDP + UMP (R00968, EC 2.7.1.48). Catalysed by uridine kinase: udk.
  UMP <=> Uridine. ITP + Uridine <=> IDP + UMP (R00970). Catalysed by uridine kinase: udk.
  UMP <=> Uridine. dGTP + Uridine <=> dGDP + UMP (R01880). Catalysed by uridine kinase: udk.
  UMP <=> Uridine. dTTP + Uridine <=> dTDP + UMP (R02097). Catalysed by uridine kinase: udk.
  UMP <=> Uridine. dCTP + Uridine <=> dCDP + UMP (R02327). Catalysed by uridine kinase: udk.
  UMP <=> Uridine. dUTP + Uridine <=> dUDP + UMP (R02332). Catalysed by uridine kinase: udk.
  Thiamin diphosphate <=> Thiamin monophosphate. Thiamin diphosphate + H2O <=> Thiamin monophosphate + Orthophosphate (R00615, EC 3.6.1.-). Catalysed by ribosome biogenesis GTPase / thiamine phosphate phosphatase: engC.
  Thiamin diphosphate <=> Thiamin triphosphate. Thiamin diphosphate + ADP <=> Thiamin triphosphate + AMP (R11319, EC 2.7.4.3). Catalysed by adenylate kinase: adk.
  Menaquinone <=> Menaquinol. Menaquinone + H+ + NADH <=> Menaquinol + NAD+ (R02964, EC 1.6.5.2). Catalysed by NAD(P)H dehydrogenase (quinone): SDIMI_v3c05230.
  Sucrose <=> D-Glucose + D-Fructose. Sucrose + H2O <=> D-Fructose + D-Glucose (R00801, EC 3.2.1.26). Catalysed by beta-fructofuranosidase: scrB (SDIMI_v3c01500), scrB (SDIMI_v3c04930).
  alpha,alpha'-Trehalose 6-phosphate <=> D-Glucose. H2O + alpha,alpha'-Trehalose 6-phosphate <=> D-Glucose + D-Glucose 6-phosphate (R00837, EC 3.2.1.93). Catalysed by trehalose-6-phosphate hydrolase: treA (SDIMI_v3c05130).
  Nicotinate D-ribonucleotide <=> Nicotinate. Nicotinate D-ribonucleotide + Diphosphate + ADP + Orthophosphate <=> Nicotinate + 5-Phospho-alpha-D-ribose 1-diphosphate + ATP + H2O + H+ (R01724, EC 6.3.4.21). Catalysed by nicotinate phosphoribosyltransferase: pncB (SDIMI_v3c07250).
  Nicotinate <=> Nicotinamide. Nicotinamide + H2O <=> Nicotinate + Ammonia (R01268, EC 3.5.1.19). Catalysed by nicotinamidase/pyrazinamidase: pncA (SDIMI_v3c02930).
  Nicotinate D-ribonucleoside <=> Nicotinate. Nicotinate D-ribonucleoside + Orthophosphate <=> Nicotinate + alpha-D-Ribose 1-phosphate + H+ (R02295, EC 2.4.2.1). Catalysed by purine-nucleoside phosphorylase: deoD.
  NAD+ <=> NADP+. ATP + NAD+ <=> ADP + NADP+ (R00104, EC 2.7.1.23). Catalysed by NAD+ kinase: ppnK (SDIMI_v3c02070).
  dGDP <=> dGTP. dGTP + Pyruvate <=> dGDP + Phosphoenolpyruvate (R01858, EC 2.7.1.40). Catalysed by pyruvate kinase: pyk.
  dGDP <=> dGMP. ATP + dGMP <=> ADP + dGDP (R02090, EC 2.7.4.8). Catalysed by guanylate kinase: gmk.
  dCDP <=> dCMP. ATP + dCMP <=> ADP + dCDP (R01665, EC 2.7.4.25). Catalysed by CMP/dCMP kinase: cmk.
  D-Gluconic acid <=> 6-Phospho-D-gluconate. ATP + D-Gluconic acid <=> ADP + 6-Phospho-D-gluconate (R01737, EC 2.7.1.12). Catalysed by gluconokinase: SDIMI_v3c05010.
  Thymine <=> Thymidine. Thymidine + Orthophosphate <=> Thymine + 2-Deoxy-D-ribose 1-phosphate (R01570, EC 2.4.2.2). Catalysed by pyrimidine-nucleoside phosphorylase: deoA.
  Thymidine <=> dTMP. ATP + Thymidine <=> ADP + dTMP (R01567, EC 2.7.1.21). Catalysed by thymidine kinase: tdk (SDIMI_v3c08110).
  Tetrahydrobiopterin <=> 7,8-Dihydrobiopterin. Tetrahydrobiopterin + NADP+ <=> 7,8-Dihydrobiopterin + NADPH + H+ (R11765, EC 1.5.1.3). Catalysed by dihydrofolate reductase: dfrA.
  Propanoate <=> Propanoyl phosphate. ATP + Propanoate <=> ADP + Propanoyl phosphate (R01353, EC 2.7.2.1). Catalysed by acetate kinase: ackA.
  D-Tagatose 6-phosphate <=> D-Tagatose 1,6-bisphosphate. D-Tagatose 6-phosphate + ATP <=> D-Tagatose 1,6-bisphosphate + ADP (R03236, EC 2.7.1.11). Catalysed by 6-phosphofructokinase 1: pfkA.
  D-Tagatose 6-phosphate <=> D-Tagatose 1,6-bisphosphate. CTP + D-Tagatose 6-phosphate <=> CDP + D-Tagatose 1,6-bisphosphate (R03237, EC 2.7.1.11). Catalysed by 6-phosphofructokinase 1: pfkA.
  D-Tagatose 6-phosphate <=> D-Tagatose 1,6-bisphosphate. UTP + D-Tagatose 6-phosphate <=> UDP + D-Tagatose 1,6-bisphosphate (R03238, EC 2.7.1.11). Catalysed by 6-phosphofructokinase 1: pfkA.
  D-Tagatose 6-phosphate <=> D-Tagatose 1,6-bisphosphate. ITP + D-Tagatose 6-phosphate <=> IDP + D-Tagatose 1,6-bisphosphate (R03239, EC 2.7.1.11). Catalysed by 6-phosphofructokinase 1: pfkA.
  3'-Phosphoadenylyl sulfate <=> Adenylyl sulfate. 3'-Phosphoadenylyl sulfate + H2O <=> Adenylyl sulfate + Orthophosphate (R00508, EC 3.1.3.7). Catalysed by bifunctional oligoribonuclease and PAP phosphatase NrnA: SDIMI_v3c08120.
  Raffinose <=> Melibiose. Raffinose + H2O <=> Melibiose + D-Fructose (R02410, EC 3.2.1.26). Catalysed by beta-fructofuranosidase: scrB.
  Stachyose <=> D-Gal alpha 1->6D-Gal alpha 1->6D-Glucose. Stachyose + H2O <=> D-Gal alpha 1->6D-Gal alpha 1->6D-Glucose + D-Fructose (R03635, EC 3.2.1.26). Catalysed by beta-fructofuranosidase: scrB.
  sn-Glycerol 3-phosphate <=> Glycerone phosphate. sn-Glycerol 3-phosphate + NAD+ <=> Glycerone phosphate + NADH + H+ (R00842, EC 1.1.1.94). Catalysed by glycerol-3-phosphate dehydrogenase (NAD(P)+): gpsA (SDIMI_v3c02550).
  sn-Glycerol 3-phosphate <=> Glycerone phosphate. sn-Glycerol 3-phosphate + NADP+ <=> Glycerone phosphate + NADPH + H+ (R00844, EC 1.1.1.94). Catalysed by glycerol-3-phosphate dehydrogenase (NAD(P)+): gpsA.
  sn-Glycerol 3-phosphate <=> 1-Acyl-sn-glycerol 3-phosphate. Acyl phosphate + sn-Glycerol 3-phosphate <=> 1-Acyl-sn-glycerol 3-phosphate + Orthophosphate (R12241, EC 2.3.1.275). Catalysed by acyl phosphate:glycerol-3-phosphate acyltransferase: plsY (SDIMI_v3c04200).
  N-Acetyl-D-glucosamine 6-phosphate <=> D-Glucosamine 6-phosphate. N-Acetyl-D-glucosamine 6-phosphate + H2O <=> D-Glucosamine 6-phosphate + Acetate (R02059, EC 3.5.1.25). Catalysed by N-acetylglucosamine-6-phosphate deacetylase: nagA (SDIMI_v3c03920).
  N-Acetyl-D-glucosamine 6-phosphate <=> N-Acetylmuramic acid 6-phosphate. (R)-Lactate + N-Acetyl-D-glucosamine 6-phosphate <=> N-Acetylmuramic acid 6-phosphate + H2O (R08555, EC 4.2.1.126). Catalysed by N-acetylmuramic acid 6-phosphate etherase: murQ (SDIMI_v3c05460).
  CDP-diacylglycerol <=> Phosphatidylglycerophosphate. CDP-diacylglycerol + sn-Glycerol 3-phosphate <=> CMP + Phosphatidylglycerophosphate (R01801, EC 2.7.8.5). Catalysed by CDP-diacylglycerol---glycerol-3-phosphate 3-phosphatidyltransferase: pgsA (SDIMI_v3c07170).
  Phosphatidylglycerophosphate <=> Phosphatidylglycerol. Phosphatidylglycerophosphate + H2O <=> Phosphatidylglycerol + Orthophosphate (R02029, EC 3.1.3.27). Catalysed by phosphatidylglycerophosphatase: yqeG (SDIMI_v3c04090).
  D-Glucose 6-phosphate <=> D-Glucose. ATP + D-Glucose <=> ADP + D-Glucose 6-phosphate (R00299, EC 2.7.1.2). Catalysed by glucokinase: glk, SDIMI_v3c05610.
  D-Glucose 6-phosphate <=> D-Fructose 6-phosphate (R00771, EC 5.3.1.9). Catalysed by glucose-6-phosphate isomerase: pgi.
  Cys-Gly <=> Glycine + L-Cysteine. Cys-Gly + H2O <=> L-Cysteine + Glycine (R00899, EC 3.4.11.1). Catalysed by leucyl aminopeptidase: pepA (SDIMI_v3c07960).
  R-S-Cysteinylglycine <=> S-Substituted L-cysteine. R-S-Cysteinylglycine + H2O <=> S-Substituted L-cysteine + Glycine (R04951, EC 3.4.11.1). Catalysed by leucyl aminopeptidase: pepA.
  L-Asparagine <=> L-Aspartate. ATP + L-Aspartate + Ammonia <=> AMP + Diphosphate + L-Asparagine (R00483, EC 6.3.1.1). Catalysed by aspartate--ammonia ligase: asnA (SDIMI_v3c00190).
  ITP <=> IMP. ITP + H2O <=> IMP + Diphosphate (R00720, EC 3.6.1.66). Catalysed by XTP/dITP diphosphohydrolase: rdgB.
  (R)-S-Lactoylglutathione <=> (R)-Lactate. (R)-S-Lactoylglutathione + H2O <=> Glutathione + (R)-Lactate (R01736, EC 3.1.2.6). Catalysed by hydroxyacylglutathione hydrolase: SDIMI_v3c02210, SDIMI_v3c04190.
  Nicotinamide-beta-riboside <=> Nicotinamide. Nicotinamide-beta-riboside + Orthophosphate <=> Nicotinamide + alpha-D-Ribose 1-phosphate (R02294, EC 2.4.2.1). Catalysed by purine-nucleoside phosphorylase: deoD.
  Nicotinamide D-ribonucleotide <=> NAD+. ATP + Nicotinamide D-ribonucleotide <=> Diphosphate + NAD+ (R00137, EC 2.7.7.18). Catalysed by nicotinate-nucleotide adenylyltransferase: nadD.
  Nicotinamide D-ribonucleotide <=> Nicotinate D-ribonucleotide. Nicotinamide D-ribonucleotide + H2O <=> Nicotinate D-ribonucleotide + Ammonia (R02322, EC 3.5.1.42). Catalysed by nicotinamide-nucleotide amidase: cinA (SDIMI_v3c02600).
  Deoxycytidine <=> Deoxyuridine. Deoxycytidine + H2O <=> Deoxyuridine + Ammonia (R02485, EC 3.5.4.5). Catalysed by cytidine deaminase: cdd.
  Deoxyuridine <=> dUMP. ATP + Deoxyuridine <=> ADP + dUMP (R02099, EC 2.7.1.21). Catalysed by thymidine kinase: tdk.
  Deoxyuridine <=> Uracil. Deoxyuridine + Orthophosphate <=> Uracil + 2-Deoxy-D-ribose 1-phosphate (R02484, EC 2.4.2.2, 2.4.2.1). Catalysed by pyrimidine-nucleoside phosphorylase: deoA; purine-nucleoside phosphorylase: deoD.
  beta-D-Fructose 6-phosphate <=> alpha-D-Glucose 6-phosphate. alpha-D-Glucose 6-phosphate <=> beta-D-Fructose 6-phosphate (R02740, EC 5.3.1.9). Catalysed by glucose-6-phosphate isomerase: pgi.
  2-Deoxy-D-ribose 5-phosphate <=> D-Glyceraldehyde 3-phosphate. 2-Deoxy-D-ribose 5-phosphate <=> D-Glyceraldehyde 3-phosphate + Acetaldehyde (R01066, EC 4.1.2.4). Catalysed by deoxyribose-phosphate aldolase: deoC (SDIMI_v3c03950).
  XTP <=> Xanthosine 5'-phosphate. XTP + H2O <=> Xanthosine 5'-phosphate + Diphosphate (R02720, EC 3.6.1.66). Catalysed by XTP/dITP diphosphohydrolase: rdgB.
  Pantetheine <=> Pantetheine 4'-phosphate. ATP + Pantetheine <=> ADP + Pantetheine 4'-phosphate (R02971, EC 2.7.1.33). Catalysed by type III pantothenate kinase: SDIMI_v3c07390.
  3-Mercaptolactate <=> Mercaptopyruvate. 3-Mercaptolactate + NAD+ <=> Mercaptopyruvate + NADH + H+ (R03104, EC 1.1.1.27). Catalysed by L-lactate dehydrogenase: ldh.
  2',3'-Cyclic AMP <=> 3'-AMP. 2',3'-Cyclic AMP + H2O <=> 3'-AMP (R03537, EC 3.1.4.16). Catalysed by 2',3'-cyclic-nucleotide 2'-phosphodiesterase: ymdB (SDIMI_v3c06680).
  2',3'-Cyclic UMP <=> 3'-UMP. 2',3'-Cyclic UMP + H2O <=> 3'-UMP (R03538, EC 3.1.4.16). Catalysed by 2',3'-cyclic-nucleotide 2'-phosphodiesterase: ymdB.
  D-Allose 6-phosphate <=> D-Allulose 6-phosphate (R09030, EC 5.3.1.6). Catalysed by ribose 5-phosphate isomerase B: rpiB.
  L-Selenocysteine <=> L-Alanine + Hydrogen selenide. L-Selenocysteine + Reduced acceptor <=> Hydrogen selenide + L-Alanine + Acceptor (R03599, EC 4.4.1.16). Catalysed by cysteine desulfurase / selenocysteine lyase: sufS (SDIMI_v3c06540).
  Selenophosphoric acid <=> L-Selenocysteinyl-tRNA(Sec). L-Seryl-tRNA(Sec) + Selenophosphoric acid <=> L-Selenocysteinyl-tRNA(Sec) + Orthophosphate (R08219, EC 2.9.1.1). Catalysed by L-seryl-tRNA(Ser) seleniumtransferase: SDIMI_v3c05040.
  Phylloquinone <=> Phylloquinol. Phylloquinone + NADH + H+ <=> Phylloquinol + NAD+ (R03816, EC 1.6.5.2). Catalysed by NAD(P)H dehydrogenase (quinone): SDIMI_v3c05230.
  Glutaminyl-tRNA <=> L-Glutamyl-tRNA(Gln). Glutaminyl-tRNA + L-Glutamate + Orthophosphate + ADP <=> L-Glutamyl-tRNA(Gln) + L-Glutamine + ATP + H2O (R03905, EC 6.3.5.7). Catalysed by aspartyl-tRNA(Asn)/glutamyl-tRNA(Gln) amidotransferase subunit A: gatA (SDIMI_v3c01180); aspartyl-tRNA(Asn)/glutamyl-tRNA(Gln) amidotransferase subunit B: gatB (SDIMI_v3c01190); aspartyl-tRNA(Asn)/glutamyl-tRNA(Gln) amidotransferase subunit C: gatC (SDIMI_v3c01170).
  L-Glutamyl-tRNA(Gln) <=> L-Glutamate. ATP + L-Glutamate + tRNA(Gln) <=> AMP + Diphosphate + L-Glutamyl-tRNA(Gln) (R03651, EC 6.1.1.24). Catalysed by nondiscriminating glutamyl-tRNA synthetase: gltX.
  2',3'-Cyclic CMP <=> 3'-CMP. 2',3'-Cyclic CMP + H2O <=> 3'-CMP (R03929, EC 3.1.4.16). Catalysed by 2',3'-cyclic-nucleotide 2'-phosphodiesterase: ymdB.
  L-Selenomethionine <=> Selenomethionyl-tRNA(Met). ATP + L-Selenomethionine + tRNA(Met) <=> AMP + Diphosphate + Selenomethionyl-tRNA(Met) (R04773, EC 6.1.1.10). Catalysed by methionyl-tRNA synthetase: metS (SDIMI_v3c08340).
  2',3'-Cyclic GMP <=> Guanosine 3'-phosphate. 2',3'-Cyclic GMP + H2O <=> Guanosine 3'-phosphate (R05135, EC 3.1.4.16). Catalysed by 2',3'-cyclic-nucleotide 2'-phosphodiesterase: ymdB.
  (R)-Lipoate <=> Lipoyl-AMP. ATP + (R)-Lipoate <=> Diphosphate + Lipoyl-AMP (R07770, EC 6.3.1.20). Catalysed by lipoate---protein ligase: lplA.
  scyllo-Inositol <=> 2,4,6/3,5-Pentahydroxycyclohexanone. scyllo-Inositol + NADP+ <=> 2,4,6/3,5-Pentahydroxycyclohexanone + NADPH + H+ (R09954, EC 1.1.1.-). Catalysed by scyllo-inositol 2-dehydrogenase (NADP+): SDIMI_v3c03940.
  (R)-Lipoate <=> Enzyme N6-(lipoyl)lysine. ATP + (R)-Lipoate + [Lipoyl-carrier protein]-L-lysine <=> Protein N6-(lipoyl)lysine + AMP + Diphosphate (R11143, EC 6.3.1.20). Catalysed by lipoate---protein ligase: lplA.
  Acyl-[acyl-carrier protein] <=> Acyl phosphate. Acyl-[acyl-carrier protein] + Orthophosphate <=> Acyl phosphate + Acyl-carrier protein (R12240, EC 2.3.1.274). Catalysed by phosphate acyltransferase: plsX (SDIMI_v3c06780).
  (R)-Lipoate <=> Lipoylprotein. ATP + (R)-Lipoate + Glycine cleavage system H <=> Lipoylprotein + AMP + Diphosphate (R12433, EC 6.3.1.20). Catalysed by lipoate---protein ligase: lplA.
  Dihydrolipoate <=> Dihydrolipoyl-AMP. ATP + Dihydrolipoate <=> Dihydrolipoyl-AMP + Diphosphate (R12434). Catalysed by lipoate---protein ligase: lplA.

## Other genes on the map
  atpB (SDIMI_v3c00500): F0F1 ATP synthase subunit A [K02108]
  atpF (SDIMI_v3c00520): F0F1 ATP synthase subunit B [K02109]
  atpE (SDIMI_v3c00510): F0F1 ATP synthase subunit C [K02110]
  atpA (SDIMI_v3c00540): F0F1 ATP synthase subunit alpha [K02111; EC 7.1.2.2, 7.2.2.1]
  atpD (SDIMI_v3c00560): F0F1 ATP synthase subunit beta [K02112; EC 7.1.2.2, 7.2.2.1]
  atpH (SDIMI_v3c00530): F0F1 ATP synthase subunit delta [K02113]
  atpC (SDIMI_v3c00570): F0F1 ATP synthase subunit epsilon [K02114]
  atpG (SDIMI_v3c00550): F0F1 ATP synthase subunit gamma [K02115]
  nagB (SDIMI_v3c01530): glucosamine-6-phosphate deaminase [K02564; EC 3.5.99.6]

Name of this pathway: Metabolic pathways - Spiroplasma diminutum
KEGG pathway sdi01100

## Modules complete in this genome
  C1-unit interconversion, prokaryotes (M00140)
  Glycolysis, core module involving three-carbon compounds (M00002)
  PRPP biosynthesis, ribose-5P => PRPP (M00005)
  Glycolysis (Embden-Meyerhof pathway), glucose => pyruvate (M00001)
  Coenzyme A biosynthesis, pantothenate => CoA (M00120)
  F-type ATPase, prokaryotes and chloroplasts (M00157)
  Phosphate acetyltransferase-acetate kinase pathway, acetyl-CoA => acetate (M00579)
  Pyruvate oxidation, pyruvate => acetyl-CoA (M00307)
  Sulfur reduction, sulfur => sulfide (M00986)

## Related pathways
  Glycolysis / Gluconeogenesis; Citrate cycle (TCA cycle); Pentose phosphate pathway; Fructose and mannose metabolism; Galactose metabolism; Ubiquinone and other terpenoid-quinone biosynthesis; Oxidative phosphorylation; Purine metabolism; Pyrimidine metabolism; Alanine, aspartate and glutamate metabolism; Glycine, serine and threonine metabolism; Cysteine and methionine metabolism; Valine, leucine and isoleucine degradation; Taurine and hypotaurine metabolism; Selenocompound metabolism; Cyanoamino acid metabolism; Glutathione metabolism; Starch and sucrose metabolism; Amino sugar and nucleotide sugar metabolism; Streptomycin biosynthesis; Peptidoglycan biosynthesis; Glycerolipid metabolism; Inositol phosphate metabolism; Glycerophospholipid metabolism; Pyruvate metabolism; Glyoxylate and dicarboxylate metabolism; Propanoate metabolism; One carbon pool by folate; Methane metabolism; Carbon fixation by Calvin cycle; Other carbon fixation pathways; Thiamine metabolism; Riboflavin metabolism; Nicotinate and nicotinamide metabolism; Pantothenate and CoA biosynthesis; Lipoic acid metabolism; Folate biosynthesis; Terpenoid backbone biosynthesis
